MUC-GLYCAN DEG in an organism or community that the file does not name
Subsystem of HB (cumbof/muODE), a genome-scale metabolic model of an organism or community that the file does not name. It holds 15 reactions and 4 genes.

1. glycosyl hydrolase family 35 protein, EC 3.2.1.23
   H2O + Lactose-6-phosphate => Phosphate + LACT  (cytosol)
   Genes: DS996839_1_41 or DS996842_1_284 or DS996846_1_38

2. Lactose galactohydrolase, EC 3.2.1.108
   H2O + LACT => D-Glucose + Galactose  (cytosol)
   Genes: DS996842_1_284 or DS996846_1_38

3. Lactose galactohydrolase, EC 3.2.1.108
   H2O + LACT => Galactose + ALPHA-D-GLUCOSE  (cytosol)
   Genes: DS996842_1_284 or DS996846_1_38

4. beta-D-Galactosyl-1,4-beta-D-glucosylceramide galactohydrolase, EC 3.2.1.23
   H2O + LacCer => beta D-Galactose + Glucocerebroside  (cytosol)
   Genes: DS996839_1_41 or DS996842_1_284 or DS996846_1_38

5. peptide-D-galactosyl-N-acetyl-alpha-D-galactosaminyl-L-serine D-galactosyl-N-acetyl-galactosaminohydrolase, EC 3.2.1.97
   H2O + D-Galactosyl-3-(N-acetyl-beta-D-galactosaminyl)-L-serine => L-Serine + D-Galactosyl-3-N-acetyl-beta-D-galactosamine  (cytosol)
   Genes: DS996842_1_269

6. 3-Ketolactose galactohydrolase, EC 3.2.1.23
   H2O + 3-Ketolactose => beta-D-Glucose + 3-Keto-beta-D-galactose  (cytosol)
   Genes: DS996839_1_41 or DS996842_1_284 or DS996846_1_38

7. Gal-beta1->3GalNAc-beta1->4Gal-beta1->4Glc-beta1->1'Cer galactohydrolase, EC 3.2.1.23
   H2O + GA1 => Galactose + GA2  (cytosol)
   Genes: DS996839_1_41 or DS996842_1_284 or DS996846_1_38

8. glycosyl hydrolase family 35 protein, EC 3.2.1.23
   H2O + GM1 <=> Galactose + GM2  (cytosol)
   Genes: DS996839_1_41 or DS996842_1_284 or DS996846_1_38

9. beta-D-Galactosyl-1,4-beta-D-glucosylceramide galactohydrolase, EC 3.2.1.23
   H2O + LacCer => Galactose + Glucocerebroside  (cytosol)
   Genes: DS996839_1_41 or DS996842_1_284 or DS996846_1_38

10. D-Galactosyl-N-acetyl-D-galactosaminyl-(N-acetylneuraminyl)-D- galactosyl-D-glucosylceramide galactohydrolase, EC 3.2.1.23
   H2O + GM1 => Galactose + GM2  (cytosol)
   Genes: DS996839_1_41 or DS996842_1_284 or DS996846_1_38

11. R06099, EC 3.2.1.23
   H2O + LacCer => Glucocerebroside + alpha-D-Galactose  (cytosol)
   Genes: DS996839_1_41 or DS996842_1_284 or DS996846_1_38

12. D-Galactosyl-N-acetyl-D-galactosaminyl-(N-acetylneuraminyl)-D- galactosyl-D-glucosylceramide galactohydrolase, EC 3.2.1.23
   H2O + GM1 => beta D-Galactose + GM2  (cytosol)
   Genes: DS996839_1_41 or DS996842_1_284 or DS996846_1_38

13. D-Galactosyl-N-acetyl-D-galactosaminyl-(N-acetylneuraminyl)-D- galactosyl-D-glucosylceramide galactohydrolase, EC 3.2.1.23
   H2O + GM1 => GM2 + alpha-D-Galactose  (cytosol)
   Genes: DS996839_1_41 or DS996842_1_284 or DS996846_1_38

14. Gal-beta1->3GalNAc-beta1->4Gal-beta1->4Glc-beta1->1'Cer galactohydrolase, EC 3.2.1.23
   H2O + GA1 => beta D-Galactose + GA2  (cytosol)
   Genes: DS996839_1_41 or DS996842_1_284 or DS996846_1_38

15. Gal-beta1->3GalNAc-beta1->4Gal-beta1->4Glc-beta1->1'Cer galactohydrolase, EC 3.2.1.23
   H2O + GA1 => GA2 + alpha-D-Galactose  (cytosol)
   Genes: DS996839_1_41 or DS996842_1_284 or DS996846_1_38